A KEGG organism pathway
Organism: Vibrio cholerae O1 El Tor MS6 (Prokaryotes > Bacteria > other Gammaproteobacteria > Vibrio)
Projected from a reference pathway through KEGG orthologs, so not all of it need apply to this organism.

Reaction sequence 1
Step 1: L-Glutamate => L-Glutamyl-tRNA(Glu). tRNA(Glu) + L-Glutamate + ATP <=> L-Glutamyl-tRNA(Glu) + Diphosphate + AMP (R05578, EC 6.1.1.17). Catalysed by glutamyl-tRNA synthetase: MS6_1962.
Step 2: L-Glutamyl-tRNA(Glu) => (S)-4-Amino-5-oxopentanoate. L-Glutamyl-tRNA(Glu) + NADPH + H+ <=> (S)-4-Amino-5-oxopentanoate + tRNA(Glu) + NADP+ (R04109, EC 1.2.1.70). Catalysed by glutamyl-tRNA reductase: MS6_1930.
Step 3: (S)-4-Amino-5-oxopentanoate => 5-Aminolevulinate. 5-Aminolevulinate <=> (S)-4-Amino-5-oxopentanoate (R02272, EC 5.4.3.8). Catalysed by glutamate-1-semialdehyde 2,1-aminomutase: MS6_0443.
Step 4: 5-Aminolevulinate => Porphobilinogen. 2 5-Aminolevulinate <=> Porphobilinogen + 2 H2O (R00036, EC 4.2.1.24). Catalysed by porphobilinogen synthase: MS6_2517.
Step 5: Porphobilinogen => Hydroxymethylbilane. 4 Porphobilinogen + H2O <=> Hydroxymethylbilane + 4 Ammonia (R00084, EC 2.5.1.61). Catalysed by hydroxymethylbilane synthase: MS6_2503.
Step 6: Hydroxymethylbilane => Uroporphyrinogen III. Hydroxymethylbilane <=> Uroporphyrinogen III + H2O (R03165, EC 4.2.1.75). Catalysed by uroporphyrinogen-III synthase: MS6_2504.
Step 7: Uroporphyrinogen III => Coproporphyrinogen III. Uroporphyrinogen III <=> Coproporphyrinogen III + 4 CO2 (R03197, EC 4.1.1.37). Catalysed by uroporphyrinogen decarboxylase: MS6_0189.
Step 8: Coproporphyrinogen III => Protoporphyrinogen IX. Coproporphyrinogen III + Oxygen <=> Protoporphyrinogen IX + 2 CO2 + 2 H2O (R03220, EC 1.3.3.3). Catalysed by coproporphyrinogen III oxidase: MS6_2562. Alternatively: Coproporphyrinogen III + 2 S-Adenosyl-L-methionine <=> Protoporphyrinogen IX + 2 CO2 + 2 L-Methionine + 2 5'-Deoxyadenosine (R06895, EC 1.3.98.3). Catalysed by oxygen-independent coproporphyrinogen III oxidase: MS6_2507.
Step 9: Protoporphyrinogen IX => Protoporphyrin. Protoporphyrinogen IX + 3 Quinone <=> Protoporphyrin + 3 Hydroquinone (R09489, EC 1.3.5.3). Catalysed by menaquinone-dependent protoporphyrinogen oxidase: MS6_0030.
Step 10: Protoporphyrin => Heme. Protoporphyrin + Fe2+ <=> Heme + 2 H+ (R00310, EC 4.98.1.1). Catalysed by protoporphyrin/coproporphyrin ferrochelatase: MS6_0781.

Reaction sequence 2
Step 1: Cob(II)yrinate a,c diamide => Adenosyl cobyrinate a,c diamide. 2 ATP + 2 Cob(II)yrinate a,c diamide + [Reduced NADPH---hemoprotein reductase] <=> 2 Triphosphate + 2 Adenosyl cobyrinate a,c diamide + [Oxidized NADPH---hemoprotein reductase] (R12184, EC 2.5.1.17). Catalysed by cob(I)alamin adenosyltransferase: MS6_0831.
Step 2: Adenosyl cobyrinate a,c diamide => Adenosyl cobyrinate hexaamide. Adenosyl cobyrinate a,c diamide + 4 L-Glutamine + 4 ATP + 4 H2O <=> Adenosyl cobyrinate hexaamide + 4 L-Glutamate + 4 Orthophosphate + 4 ADP (R05225, EC 6.3.5.10). Catalysed by adenosylcobyric acid synthase: MS6_A0773.
Step 3: Adenosyl cobyrinate hexaamide => Adenosyl cobinamide. ATP + Adenosyl cobyrinate hexaamide + (R)-1-Aminopropan-2-ol <=> ADP + Orthophosphate + Adenosyl cobinamide (R07302, EC 6.3.1.10). Catalysed by adenosylcobinamide-phosphate synthase: MS6_2113.
Step 4: Adenosyl cobinamide => Adenosyl cobinamide phosphate. Adenosyl cobinamide + ATP <=> Adenosyl cobinamide phosphate + ADP (R05221, EC 2.7.1.156). Catalysed by adenosylcobinamide kinase / adenosylcobinamide-phosphate guanylyltransferase: MS6_1023. Alternatively: Adenosyl cobinamide + GTP <=> Adenosyl cobinamide phosphate + GDP (R06558, EC 2.7.1.156). Catalysed by adenosylcobinamide kinase / adenosylcobinamide-phosphate guanylyltransferase: MS6_1023.
- Alternative to steps 3-4: Adenosyl cobyrinate hexaamide => Adenosyl cobinamide phosphate. Adenosyl cobyrinate hexaamide + D-1-Aminopropan-2-ol O-phosphate + ATP <=> Adenosyl cobinamide phosphate + ADP + Orthophosphate (R06529, EC 6.3.1.10). Catalysed by adenosylcobinamide-phosphate synthase: MS6_2113.
Step 5: Adenosyl cobinamide phosphate => Adenosine-GDP-cobinamide. Adenosyl cobinamide phosphate + GTP <=> Adenosine-GDP-cobinamide + Diphosphate (R05222, EC 2.7.7.62). Catalysed by adenosylcobinamide kinase / adenosylcobinamide-phosphate guanylyltransferase: MS6_1023.
Step 6: New starting compound: Dimethylbenzimidazole => N1-(5-Phospho-alpha-D-ribosyl)-5,6-dimethylbenzimidazole. Nicotinate D-ribonucleotide + Dimethylbenzimidazole <=> Nicotinate + N1-(5-Phospho-alpha-D-ribosyl)-5,6-dimethylbenzimidazole + H+ (R04148, EC 2.4.2.21). Catalysed by nicotinate-nucleotide--dimethylbenzimidazole phosphoribosyltransferase: MS6_1021.
Step 7: N1-(5-Phospho-alpha-D-ribosyl)-5,6-dimethylbenzimidazole => alpha-Ribazole. N1-(5-Phospho-alpha-D-ribosyl)-5,6-dimethylbenzimidazole + H2O <=> alpha-Ribazole + Orthophosphate (R04594, EC 3.1.3.73). Catalysed by alpha-ribazole phosphatase: MS6_1024.
Step 8: Adenosine-GDP-cobinamide + alpha-Ribazole => Cobamide coenzyme. Cobamide coenzyme + GMP <=> Adenosine-GDP-cobinamide + alpha-Ribazole (R05223, EC 2.7.8.26). Catalysed by adenosylcobinamide-GDP ribazoletransferase: MS6_1022.

Reaction sequence 3 (genes listed for only part of it)
Step 1: L-Glutamyl-tRNA(Glu) => (S)-4-Amino-5-oxopentanoate. Reaction R04109 (MS6_1930), as in step 2 of reaction sequence 1.
Step 2: (S)-4-Amino-5-oxopentanoate => 5-Aminolevulinate. Reaction R02272 (MS6_0443), as in step 3 of reaction sequence 1.
Step 3: 5-Aminolevulinate => Porphobilinogen. Reaction R00036 (MS6_2517), as in step 4 of reaction sequence 1.
Step 4: Porphobilinogen => Hydroxymethylbilane. Reaction R00084 (MS6_2503), as in step 5 of reaction sequence 1.
Step 5: Hydroxymethylbilane => Uroporphyrinogen III. Reaction R03165 (MS6_2504), as in step 6 of reaction sequence 1.
Step 6: Uroporphyrinogen III => Precorrin 2. 2 S-Adenosyl-L-methionine + Uroporphyrinogen III <=> 2 S-Adenosyl-L-homocysteine + Precorrin 2 (R03194, EC 2.1.1.107). Catalysed by uroporphyrin-III C-methyltransferase: MS6_2283; uroporphyrin-III C-methyltransferase: MS6_2505.
Step 7: Precorrin 2 => Sirohydrochlorin. Precorrin 2 + NAD+ <=> Sirohydrochlorin + NADH + H+ (R03947, EC 1.3.1.76). Catalysed by precorrin-2 dehydrogenase: MS6_1138.
Step 8: Sirohydrochlorin => Siroheme. Reaction R02864. No gene is listed for this step.

Further reactions
- Coproporphyrin III => Fe-coproporphyrin III. Fe-coproporphyrin III + 2 H+ <=> Coproporphyrin III + Fe2+ (R11329, EC 4.99.1.9). Catalysed by protoporphyrin/coproporphyrin ferrochelatase: MS6_0781.
- Cob(I)yrinate a,c diamide => Adenosyl cobyrinate a,c diamide. Cob(I)yrinate a,c diamide + ATP <=> Adenosyl cobyrinate a,c diamide + Triphosphate (R05220, EC 2.5.1.17). Catalysed by cob(I)alamin adenosyltransferase: MS6_0831.
- Uroporphyrinogen I => Coproporphyrinogen I. Uroporphyrinogen I <=> Coproporphyrinogen I + 4 CO2 (R04972, EC 4.1.1.37). Catalysed by uroporphyrinogen decarboxylase: MS6_0189.
- Fe2+ => Fe3+. Oxygen + 4 Fe2+ + 4 H+ <=> 4 Fe3+ + 2 H2O (R00078, EC 1.16.3.1). Catalysed by bacterioferritin: MS6_0221.
- Heme => Biliverdin-IX-delta + Fe2+. Heme + 3 Reduced acceptor + 3 Oxygen <=> Biliverdin-IX-delta + CO + Fe2+ + 3 Acceptor + 3 H2O (R11816, EC 1.14.99.58). Catalysed by heme oxygenase (biliverdin-IX-beta and delta-forming): MS6_A0946.
- Heme => Biliverdin-IX-beta + Fe2+. Heme + 3 Reduced acceptor + 3 Oxygen <=> Biliverdin-IX-beta + CO + Fe2+ + 3 Acceptor + 3 H2O (R11817, EC 1.14.99.58). Catalysed by heme oxygenase (biliverdin-IX-beta and delta-forming): MS6_A0946.
- Cob(I)alamin => Cobamide coenzyme. ATP + Cob(I)alamin <=> Triphosphate + Cobamide coenzyme (R01492, EC 2.5.1.17). Catalysed by cob(I)alamin adenosyltransferase: MS6_0831.
- Cobinamide => Adenosyl cobinamide. ATP + Cobinamide <=> Triphosphate + Adenosyl cobinamide (R07268, EC 2.5.1.17). Catalysed by cob(I)alamin adenosyltransferase: MS6_0831.

Compounds on the reference map, across all species
L-Glutamate; Heme; Glycine; L-Threonine; Cobamide coenzyme; 5-Aminolevulinate; Bilirubin; Biliverdin; Cytochrome c; Cob(II)alamin; Siroheme; Cob(I)alamin; Porphobilinogen; Aquacob(III)alamin; Hydroxymethylbilane; Uroporphyrinogen III; Protoporphyrinogen IX; Hemoglobin; Chlorophyllide; Protoporphyrin; Precorrin 2; Uroporphyrin III; 4,5-Dioxopentanoate; Cyanocobalamin; Protochlorophyllide; L-Glutamyl-tRNA(Glu); Transferrin[Fe(II)]2; Dimethylbenzimidazole; Transferrin[Fe(III)]2; (R)-1-Aminopropan-2-ol; Coproporphyrinogen III; Aminoimidazole ribotide; Magnesium protoporphyrin; (S)-4-Amino-5-oxopentanoate; D-1-Aminopropan-2-ol O-phosphate; Magnesium protoporphyrin monomethyl ester; N1-(5-Phospho-alpha-D-ribosyl)-5,6-dimethylbenzimidazole; Chlorophyll a; Chlorophyll b; Uroporphyrinogen I; Uroporphyrin I; Coproporphyrinogen I; Coproporphyrin I; Coproporphyrin III; Precorrin 3A; Cobyrinate; Cobinamide; alpha-Ribazole; Coenzyme F430; Sirohydrochlorin; Apoferritin; Apotransferrin; Oxyhemoglobin; Myoglobin; Cytochrome a; Catalase; Peroxidase; (3Z)-Phycocyanobilin; Bilirubin beta-diglucuronide; L-Urobilinogen; I-Urobilinogen; D-Urobilinogen; L-Urobilin; Urobilin; D-Urobilin; Pheophytin a; Bacteriopheophytin; (3Z)-Phycoerythrobilin; (3Z)-Phytochromobilin; Precorrin 6Y; Precorrin 6X; Hydrogenobyrinate; Precorrin 3B; Precorrin 4; Precorrin 8X; Precorrin 5; Hydrogenobyrinate a,c diamide; Cob(II)yrinate a,c diamide; Cob(I)yrinate a,c diamide; Adenosyl cobyrinate a,c diamide; Adenosyl cobyrinate hexaamide; Adenosyl cobinamide; Adenosyl cobinamide phosphate; Adenosine-GDP-cobinamide; Bacteriochlorophyll a; Bacteriochlorophyll b; Cobalt-sirohydrochlorin; Cobalt-precorrin 4; Cobalt-precorrin 6; Cobalt-dihydro-precorrin 6; Cobalt-precorrin 8; 15,16-Dihydrobiliverdin; 13(1)-Hydroxy-magnesium-protoporphyrin IX 13-monomethyl ester; 13(1)-Oxo-magnesium-protoporphyrin IX 13-monomethyl ester; Divinylprotochlorophyllide; Divinyl chlorophyllide a; Divinylchlorophyll a; Zn-Bacteriochlorophyll a; L-Threonine O-3-phosphate; Fe2+; Fe3+; Heme A; Heme O; Cobalt-precorrin 5A; Cobalt-precorrin 5B; Cobalt-precorrin 7; 7(1)-Hydroxychlorophyllide a; Chlorophyllide b; Cobalt-factor III; Pheophorbide a; Red chlorophyll catabolite; Pyropheophorbide a; Primary fluorescent chlorophyll catabolite; 7(1)-Hydroxychlorophyll a; 3-Vinylbacteriochlorophyllide a; 3-Hydroxyethylbacteriochlorophyllide a; 3-Hydroxyethylchlorophyllide a; Bacteriochlorophyllide a; Bacteriochlorophyllide b; 8-Ethyl-12-methyl-3-vinylbacteriochlorophyllide d; Bacteriochlorophyllide d; Bacteriochlorophyllide c; Bacteriochlorophyll d; Bacteriochlorophyll c; Ferritin; 5-Oxo-delta-bilirubin; Geranylgeranyl bacteriochlorophyllide a; Fe-coproporphyrin III; 8,12-Diethyl-3-vinylbacteriochlorophyllide d; 12-Ethyl-8-propyl-3-vinylbacteriochlorophyllide d; 12-Ethyl-8-isobutyl-3-vinylbacteriochlorophyllide d; 8-Ethyl-12-methylbacteriochlorophyllide d; 8,12-Diethylbacteriochlorophyllide d; 12-Ethyl-8-propylbacteriochlorophyllide d; 12-Ethyl-8-isobutylbacteriochlorophyllide d; Geranylgeranyl bacteriochlorophyllide b; Nickel-sirohydrochlorin; Nickel-sirohydrochlorin a,c-diamide; 15,17(3)-Seco-F430-17(3)-acid; Bacteriochlorophyllide e; Biliverdin-IX-delta; Biliverdin-IX-beta; 5-Hydroxybenzimidazole; 12,18-Didecarboxysiroheme; Dihydro-heme d1; Heme d1; 5-Methoxybenzimidazole; 5-Methoxy-6-methylbenzimidazole

Name of this pathway: Porphyrin metabolism - Vibrio cholerae O1 El Tor MS6
KEGG pathway vcs00860
Class: Metabolism > Metabolism of cofactors and vitamins

Porphyrins are a group of chemical compounds with the backbone ring structure consisting of four linked pyrrole units. Metal complexes of porphyrins, as well as those of corrinoids with the one-carbon shorter ring structure, play important biological roles. They include iron-containing heme, magnesium-containing chlorophyll, nickel-containing coenzyme F430 and cobalt-containing cobamide (such as vitamin B12 coenzyme) as shown in this map.

Modules complete in this genome
- Heme biosynthesis, plants and bacteria, glutamate => heme (M00121)
- Cobalamin biosynthesis, cobyrinate a,c-diamide => cobalamin (M00122)

Related pathways
- Purine metabolism; Alanine, aspartate and glutamate metabolism; Glycine, serine and threonine metabolism; Riboflavin metabolism
